Pathway: Microbial metabolism in diverse environments - Sanguibacter biliveldensis (part 1 of 2)
KEGG pathway sbil01120
Organism: Sanguibacter biliveldensis (Prokaryotes > Bacteria > Actinomycetota > Sanguibacter)
Projected from a reference pathway through KEGG orthologs, so not all of it need apply to this organism.
Only part of this genome's gene assignments is listed here.
Class: Pathway map

[Pentose phosphate pathway (Pentose phosphate cycle) (module M00004, complete in this genome)]
(1) beta-D-Glucose 6-phosphate <=> D-Glucono-1,5-lactone 6-phosphate. beta-D-Glucose 6-phosphate + NADP+ <=> D-Glucono-1,5-lactone 6-phosphate + NADPH + H+ (R02736, EC 1.1.1.363, 1.1.1.49). Catalysed by glucose-6-phosphate 1-dehydrogenase: zwf (SANBI_001957). Alternatively: beta-D-Glucose 6-phosphate + NAD+ <=> D-Glucono-1,5-lactone 6-phosphate + NADH + H+ (R10907, EC 1.1.1.363). Catalysed by glucose-6-phosphate 1-dehydrogenase: zwf.
(2) D-Glucono-1,5-lactone 6-phosphate <=> 6-Phospho-D-gluconate. D-Glucono-1,5-lactone 6-phosphate + H2O <=> 6-Phospho-D-gluconate (R02035, EC 3.1.1.31). Catalysed by 6-phosphogluconolactonase: pgl (SANBI_001959).
(3) 6-Phospho-D-gluconate <=> D-Ribulose 5-phosphate. 6-Phospho-D-gluconate + NADP+ <=> D-Ribulose 5-phosphate + CO2 + NADPH + H+ (R01528, EC 1.1.1.44). Catalysed by 6-phosphogluconate dehydrogenase: gnd (SANBI_000003), gndA (SANBI_001573). Alternatively: 6-Phospho-D-gluconate + NAD+ <=> D-Ribulose 5-phosphate + CO2 + NADH + H+ (R10221, EC 1.1.1.343). Catalysed by 6-phosphogluconate dehydrogenase: gnd, gndA.
(4) D-Ribulose 5-phosphate <=> D-Xylulose 5-phosphate (R01529, EC 5.1.3.1). Catalysed by ribulose-phosphate 3-epimerase: rpe (SANBI_001758).
(5) From the product of step 3: D-Ribulose 5-phosphate <=> D-Ribose 5-phosphate. D-Ribose 5-phosphate <=> D-Ribulose 5-phosphate (R01056, EC 5.3.1.6). Catalysed by ribose 5-phosphate isomerase B: SANBI_002325, SANBI_002411.
(6) D-Ribose 5-phosphate + D-Xylulose 5-phosphate <=> Sedoheptulose 7-phosphate + D-Glyceraldehyde 3-phosphate. Sedoheptulose 7-phosphate + D-Glyceraldehyde 3-phosphate <=> D-Ribose 5-phosphate + D-Xylulose 5-phosphate (R01641, EC 2.2.1.1). Catalysed by transketolase: tkt (SANBI_001955).
(7) Sedoheptulose 7-phosphate + D-Glyceraldehyde 3-phosphate <=> D-Erythrose 4-phosphate + D-Fructose 6-phosphate (R08575, EC 2.2.1.2). Catalysed by transaldolase: tal (SANBI_001956).
(8) D-Erythrose 4-phosphate + D-Xylulose 5-phosphate <=> D-Fructose 6-phosphate + D-Glyceraldehyde 3-phosphate. D-Fructose 6-phosphate + D-Glyceraldehyde 3-phosphate <=> D-Erythrose 4-phosphate + D-Xylulose 5-phosphate (R01067, EC 2.2.1.1). Catalysed by transketolase: tkt.
(9) D-Fructose 6-phosphate <=> alpha-D-Glucose 6-phosphate. alpha-D-Glucose 6-phosphate <=> D-Fructose 6-phosphate (R13199, EC 5.3.1.9). Catalysed by glucose-6-phosphate isomerase: pgi (SANBI_000482).
(10) alpha-D-Glucose 6-phosphate <=> beta-D-Glucose 6-phosphate (R02739, EC 5.1.3.15, 5.3.1.9). Catalysed by glucose-6-phosphate 1-epimerase: SANBI_002161; glucose-6-phosphate isomerase: pgi.

[Dissimilatory nitrate reduction, nitrate => ammonia (module M00530, complete in this genome)]
(1) Nitrate <=> Nitrite. Nitrite + Acceptor + H2O <=> Nitrate + Reduced acceptor (R00798, EC 1.7.99.-). Catalysed by nitrate reductase / nitrite oxidoreductase, alpha subunit: SANBI_000335; nitrate reductase / nitrite oxidoreductase, beta subunit: narH (SANBI_000336); nitrate reductase gamma subunit: narI (SANBI_000338). Alternatively: Nitrate + Hydroquinone <=> Nitrite + Quinone + H2O (R09497, EC 1.7.5.1). Catalysed by nitrate reductase / nitrite oxidoreductase, alpha subunit: SANBI_000335; nitrate reductase / nitrite oxidoreductase, beta subunit: narH; nitrate reductase gamma subunit: narI.
(2) Nitrite <=> Ammonia. Ammonia + 3 NAD+ + 2 H2O <=> Nitrite + 3 NADH + 3 H+ (R00787, EC 1.7.1.15). Catalysed by nitrite reductase (NADH) large subunit: nirB (SANBI_000082), nirB (SANBI_003228); nitrite reductase (NADH) small subunit: nirD (SANBI_000083), nirD (SANBI_003227).

[Phosphate acetyltransferase-acetate kinase pathway, acetyl-CoA => acetate (module M00579, complete in this genome)]
(1) Acetyl-CoA <=> Acetyl phosphate. Acetyl-CoA + Orthophosphate <=> CoA + Acetyl phosphate (R00230, EC 2.3.1.8). Catalysed by phosphate acetyltransferase: pta (SANBI_002819).
(2) Acetyl phosphate <=> Acetate. ATP + Acetate <=> ADP + Acetyl phosphate (R00315, EC 2.7.2.1). Catalysed by acetate kinase: SANBI_002820.

[CAM (Crassulacean acid metabolism), dark (module M00168, complete in this genome)]
(1) Phosphoenolpyruvate + CO2 <=> Oxaloacetate. Orthophosphate + Oxaloacetate <=> H2O + Phosphoenolpyruvate + CO2 (R00345, EC 4.1.1.31). Catalysed by phosphoenolpyruvate carboxylase: SANBI_002928.
(2) Oxaloacetate <=> (S)-Malate. (S)-Malate + NAD+ <=> Oxaloacetate + NADH + H+ (R00342, EC 1.1.1.37). Catalysed by malate dehydrogenase: SANBI_002778.

[Reductive pentose phosphate cycle (Calvin cycle) (module M00165, partly present)]
(1) CO2 + D-Ribulose 1,5-bisphosphate <=> 3-Phospho-D-glycerate. Reaction R00024.
(2) 3-Phospho-D-glycerate <=> 3-Phospho-D-glyceroyl phosphate. ATP + 3-Phospho-D-glycerate <=> ADP + 3-Phospho-D-glyceroyl phosphate (R01512, EC 2.7.2.3). Catalysed by phosphoglycerate kinase: SANBI_001964.
(3) 3-Phospho-D-glyceroyl phosphate <=> D-Glyceraldehyde 3-phosphate. D-Glyceraldehyde 3-phosphate + Orthophosphate + NAD+ <=> 3-Phospho-D-glyceroyl phosphate + NADH + H+ (R01061, EC 1.2.1.12). Catalysed by glyceraldehyde 3-phosphate dehydrogenase (phosphorylating): gap (SANBI_001965).
(4) D-Glyceraldehyde 3-phosphate <=> Glycerone phosphate (R01015, EC 5.3.1.1). Catalysed by triosephosphate isomerase (TIM): tpiA (SANBI_001963).
(5) D-Glyceraldehyde 3-phosphate + Glycerone phosphate <=> D-Fructose 1,6-bisphosphate. D-Fructose 1,6-bisphosphate <=> Glycerone phosphate + D-Glyceraldehyde 3-phosphate (R01068, EC 4.1.2.13). Catalysed by fructose-bisphosphate aldolase, class II: SANBI_000192, SANBI_000285, fbaA (SANBI_003434).
(6) D-Fructose 1,6-bisphosphate <=> D-Fructose 6-phosphate. Reaction R00762.
(7) D-Fructose 6-phosphate + D-Glyceraldehyde 3-phosphate <=> D-Erythrose 4-phosphate + D-Xylulose 5-phosphate. Reaction R01067 (tkt), as in step 8 of module M00004.
(8) D-Erythrose 4-phosphate + Glycerone phosphate <=> Sedoheptulose 1,7-bisphosphate. Sedoheptulose 1,7-bisphosphate <=> Glycerone phosphate + D-Erythrose 4-phosphate (R01829, EC 4.1.2.13). Catalysed by fructose-bisphosphate aldolase, class II: SANBI_000192, SANBI_000285, fbaA.
(9) From the product of step 7: D-Erythrose 4-phosphate + D-Fructose 6-phosphate <=> Sedoheptulose 7-phosphate + D-Glyceraldehyde 3-phosphate. Reaction R08575 (tal), as in step 7 of module M00004.
(10) From the product of step 8: Sedoheptulose 1,7-bisphosphate <=> Sedoheptulose 7-phosphate. Reaction R01845.
(11) Sedoheptulose 7-phosphate + D-Glyceraldehyde 3-phosphate <=> D-Ribose 5-phosphate + D-Xylulose 5-phosphate. Reaction R01641 (tkt), as in step 6 of module M00004.
(12) D-Ribose 5-phosphate <=> D-Ribulose 5-phosphate. Reaction R01056 (SANBI_002325, SANBI_002411), as in step 5 of module M00004.
(13) From the product of step 11: D-Xylulose 5-phosphate <=> D-Ribulose 5-phosphate. Reaction R01529 (rpe), as in step 4 of module M00004.
(14) D-Ribulose 5-phosphate <=> D-Ribulose 1,5-bisphosphate. Reaction R01523.

[Reductive citrate cycle (Arnon-Buchanan cycle) (module M00173, partly present)]
(1) Acetyl-CoA <=> Pyruvate. Reaction R01196 or R10866.
(2) Pyruvate <=> Phosphoenolpyruvate. Reaction R00199 or R00206.
(3) Phosphoenolpyruvate <=> Oxaloacetate. Reaction R00345 (SANBI_002928), as in step 1 of module M00168.
Alternative to steps 2-3: Pyruvate <=> Oxaloacetate. ATP + Pyruvate + HCO3- <=> ADP + Orthophosphate + Oxaloacetate (R00344, EC 6.4.1.1). Catalysed by pyruvate carboxylase: SANBI_001776.
(4) Oxaloacetate <=> (S)-Malate. Reaction R00342 (SANBI_002778), as in step 2 of module M00168.
(5) (S)-Malate <=> Fumarate. (S)-Malate <=> Fumarate + H2O (R01082, EC 4.2.1.2). Catalysed by fumarate hydratase, class II: SANBI_002602.
(6) Fumarate <=> Succinate. Quinone + Succinate <=> Hydroquinone + Fumarate (R02164, EC 1.3.5.1). Catalysed by succinate dehydrogenase flavoprotein subunit: SANBI_000637, SANBI_001812, sdhA (SANBI_002526); succinate dehydrogenase iron-sulfur subunit: SANBI_001813, SANBI_002527.
(7) Succinate <=> Succinyl-CoA. ATP + Succinate + CoA <=> ADP + Orthophosphate + Succinyl-CoA (R00405, EC 6.2.1.5). Catalysed by succinyl-CoA synthetase alpha subunit: sucD (SANBI_002786); succinyl-CoA synthetase beta subunit: sucC (SANBI_002787).
(8) Succinyl-CoA <=> 2-Oxoglutarate. Reaction R01197.
(9) 2-Oxoglutarate <=> Isocitrate. Isocitrate + NADP+ <=> 2-Oxoglutarate + CO2 + NADPH + H+ (R00267, EC 1.1.1.42). Catalysed by isocitrate dehydrogenase: SANBI_003705.
(10) Isocitrate <=> cis-Aconitate. Isocitrate <=> cis-Aconitate + H2O (R01900, EC 4.2.1.3). Catalysed by aconitate hydratase A / 2-methylisocitrate dehydratase: SANBI_001549.
(11) cis-Aconitate <=> Citrate. Citrate <=> cis-Aconitate + H2O (R01325, EC 4.2.1.3). Catalysed by aconitate hydratase A / 2-methylisocitrate dehydratase: SANBI_001549.
(12) Citrate <=> (3S)-Citryl-CoA. Reaction R01322.
(13) (3S)-Citryl-CoA <=> Oxaloacetate + Acetyl-CoA. Reaction R00354.

[F420 biosynthesis, archaea (module M00378, partly present)]
(1) 5-Amino-6-(1-D-ribitylamino)uracil <=> 5-Amino-5-(4-hydroxybenzyl)-6-(D-ribitylimino)-5,6-dihydrouracil. 5-Amino-6-(1-D-ribitylamino)uracil + L-Tyrosine + S-Adenosyl-L-methionine <=> 5-Amino-5-(4-hydroxybenzyl)-6-(D-ribitylimino)-5,6-dihydrouracil + Iminoglycine + L-Methionine + 5'-Deoxyadenosine (R12161, EC 2.5.1.147). Catalysed by FO synthase: cofG (SANBI_001361).
(2) 5-Amino-5-(4-hydroxybenzyl)-6-(D-ribitylimino)-5,6-dihydrouracil <=> 7,8-Didemethyl-8-hydroxy-5-deazariboflavin. 5-Amino-5-(4-hydroxybenzyl)-6-(D-ribitylimino)-5,6-dihydrouracil + S-Adenosyl-L-methionine <=> 7,8-Didemethyl-8-hydroxy-5-deazariboflavin + Ammonia + L-Methionine + 5'-Deoxyadenosine (R12162, EC 4.3.1.32). Catalysed by FO synthase: cofG.
(3) New starting compound: (2S)-2-Phospholactate <=> (2S)-Lactyl-2-diphospho-5'-guanosine. (2S)-2-Phospholactate + GTP <=> (2S)-Lactyl-2-diphospho-5'-guanosine + Diphosphate (R09397, EC 2.7.7.68). Catalysed by 2-phospho-L-lactate/phosphoenolpyruvate guanylyltransferase: SANBI_002372.
(4) (2S)-Lactyl-2-diphospho-5'-guanosine + 7,8-Didemethyl-8-hydroxy-5-deazariboflavin <=> Coenzyme F420-0. 7,8-Didemethyl-8-hydroxy-5-deazariboflavin + (2S)-Lactyl-2-diphospho-5'-guanosine <=> Coenzyme F420-0 + GMP (R09398, EC 2.7.8.28). Catalysed by LPPG:FO 2-phospho-L-lactate transferase: cofD (SANBI_002369).
(5) Coenzyme F420-0 <=> Coenzyme F420-1. Coenzyme F420-0 + GTP + L-Glutamate <=> Coenzyme F420-1 + GDP + Orthophosphate (R09399, EC 6.3.2.31). Catalysed by dehydro coenzyme F420 reductase / coenzyme F420-0:L-glutamate ligase / coenzyme F420-1:gamma-L-glutamate ligase: SANBI_002373.
(6) Coenzyme F420-1 <=> Coenzyme F420. Coenzyme F420-1 + GTP + L-Glutamate <=> Coenzyme F420 + GDP + Orthophosphate (R09400, EC 6.3.2.34). Catalysed by dehydro coenzyme F420 reductase / coenzyme F420-0:L-glutamate ligase / coenzyme F420-1:gamma-L-glutamate ligase: SANBI_002373.

[Galacturonate degradation, bacteria, galacturonate => pyruvate + glyceraldehyde-3P (module M00631, partly present)]
(1) D-Galacturonate <=> D-Tagaturonate (R01983, EC 5.3.1.12). Catalysed by glucuronate isomerase: uxaC (SANBI_000518), uxaC (SANBI_001788).
(2) D-Tagaturonate <=> D-Altronate. D-Altronate + NAD+ <=> D-Tagaturonate + NADH + H+ (R02555, EC 1.1.1.58). Catalysed by tagaturonate reductase: SANBI_001785.
(3) D-Altronate <=> 2-Dehydro-3-deoxy-D-gluconate. Reaction R01540.
(4) 2-Dehydro-3-deoxy-D-gluconate <=> 2-Dehydro-3-deoxy-6-phospho-D-gluconate. ATP + 2-Dehydro-3-deoxy-D-gluconate <=> ADP + 2-Dehydro-3-deoxy-6-phospho-D-gluconate (R01541, EC 2.7.1.45). Catalysed by 2-dehydro-3-deoxygluconokinase: SANBI_002671.
(5) 2-Dehydro-3-deoxy-6-phospho-D-gluconate <=> Pyruvate + D-Glyceraldehyde 3-phosphate. 2-Dehydro-3-deoxy-6-phospho-D-gluconate <=> D-Glyceraldehyde 3-phosphate + Pyruvate (R05605, EC 4.1.2.14). Catalysed by 2-dehydro-3-deoxyphosphogluconate aldolase / (4S)-4-hydroxy-2-oxoglutarate aldolase: eda (SANBI_002672).

[Denitrification, nitrate => nitrogen (module M00529, partly present)]
(1) Nitrate <=> Nitrite. Reaction R00798 (SANBI_000335, narH, narI), as in step 1 of module M00530.
(2) Nitrite <=> Nitric oxide. Nitric oxide + H2O + Ferricytochrome c <=> Nitrite + Ferrocytochrome c + H+ (R00783, EC 1.7.2.1). Catalysed by nitrite reductase (NO-forming): SANBI_002693. Alternatively: Nitric oxide + H2O + Oxidized azurin <=> Nitrite + Reduced azurin + H+ (R00785, EC 1.7.2.1). Catalysed by nitrite reductase (NO-forming): SANBI_002693.
(3) Nitric oxide <=> Nitrous oxide. Reaction R00294.
(4) Nitrous oxide <=> Nitrogen. Reaction R02804.

[Further reactions]
Acetyl-CoA <=> Malonyl-CoA. ATP + Acetyl-CoA + HCO3- <=> ADP + Orthophosphate + Malonyl-CoA (R00742, EC 6.4.1.2). Catalysed by acetyl-CoA/propionyl-CoA/long-chain acyl-CoA carboxylase, biotin carboxylase, biotin carboxyl carrier protein: SANBI_002491.
Propanoyl-CoA <=> (S)-Methylmalonyl-CoA. ATP + Propanoyl-CoA + HCO3- <=> ADP + Orthophosphate + (S)-Methylmalonyl-CoA (R01859, EC 6.4.1.3). Catalysed by acetyl-CoA/propionyl-CoA/long-chain acyl-CoA carboxylase, biotin carboxylase, biotin carboxyl carrier protein: SANBI_002491; propionyl-CoA/long-chain acyl-CoA carboxylase carboxyl transferase subunit: SANBI_002485.
Acetoacetyl-CoA <=> Acetyl-CoA. 2 Acetyl-CoA <=> CoA + Acetoacetyl-CoA (R00238, EC 2.3.1.16, 2.3.1.9). Catalysed by acetyl-CoA C-acetyltransferase: SANBI_003401; acetyl-CoA acyltransferase: SANBI_001568.
Catechol <=> 2-Hydroxymuconate semialdehyde. Catechol + Oxygen <=> 2-Hydroxymuconate semialdehyde (R00816, EC 1.13.11.2). Catalysed by catechol 2,3-dioxygenase: SANBI_000375.
2-Hydroxy-2,4-pentadienoate <=> 4-Hydroxy-2-oxopentanoate. 2-Hydroxy-2,4-pentadienoate + H2O <=> 4-Hydroxy-2-oxopentanoate (R02601, EC 4.2.1.80). Catalysed by 2-keto-4-pentenoate hydratase: SANBI_002115.
Acetaldehyde <=> Acetyl-CoA. Acetaldehyde + CoA + NAD+ <=> Acetyl-CoA + NADH + H+ (R00228, EC 1.2.1.10). Catalysed by acetaldehyde dehydrogenase / alcohol dehydrogenase: adhE (SANBI_000952).
4-Methylcatechol <=> 2-Hydroxy-5-methyl-cis,cis-muconic semialdehyde. 4-Methylcatechol + Oxygen <=> 2-Hydroxy-5-methyl-cis,cis-muconic semialdehyde (R05295, EC 1.13.11.2). Catalysed by catechol 2,3-dioxygenase: SANBI_000375.
Oxaloacetate + Acetyl-CoA <=> Citrate. Citrate + CoA <=> Acetyl-CoA + H2O + Oxaloacetate (R00351, EC 2.3.3.1). Catalysed by citrate synthase: SANBI_002543.
Isocitrate <=> Oxalosuccinate. Isocitrate + NADP+ <=> Oxalosuccinate + NADPH + H+ (R01899, EC 1.1.1.42). Catalysed by isocitrate dehydrogenase: SANBI_003705.
Oxalosuccinate <=> 2-Oxoglutarate. Oxalosuccinate <=> 2-Oxoglutarate + CO2 (R00268, EC 1.1.1.42). Catalysed by isocitrate dehydrogenase: SANBI_003705.
2-Oxoglutarate <=> L-Glutamate. L-Glutamate + NADP+ + H2O <=> 2-Oxoglutarate + Ammonia + NADPH + H+ (R00248, EC 1.4.1.13, 1.4.1.3, 1.4.1.4). Catalysed by glutamate dehydrogenase (NAD(P)+): SANBI_000821; glutamate dehydrogenase (NADP+): gdhA (SANBI_003330); glutamate synthase (NADPH) large chain: gltB (SANBI_002027); glutamate synthase (NADPH) small chain: SANBI_002026.
5-Oxopentanoate <=> Glutarate. 5-Oxopentanoate + NAD+ + H2O <=> Glutarate + NADH + H+ (R02401, EC 1.2.1.20). Catalysed by succinate-semialdehyde dehydrogenase / glutarate-semialdehyde dehydrogenase: SANBI_002288, SANBI_002825.
Glycine <=> L-Serine. 5,10-Methylenetetrahydrofolate + Glycine + H2O <=> Tetrahydrofolate + L-Serine (R00945, EC 2.1.2.1). Catalysed by glycine hydroxymethyltransferase: SANBI_002767.
D-Glycerate <=> 2-Phospho-D-glycerate. D-Glycerate + ATP <=> 2-Phospho-D-glycerate + ADP (R08572, EC 2.7.1.165). Catalysed by glycerate 2-kinase: SANBI_001486.
2-Phospho-D-glycerate <=> Phosphoenolpyruvate. 2-Phospho-D-glycerate <=> Phosphoenolpyruvate + H2O (R00658, EC 4.2.1.11). Catalysed by enolase 1/2/3: eno (SANBI_000768).
trans-Cinnamate <=> cis-3-(3-Carboxyethenyl)-3,5-cyclohexadiene-1,2-diol. trans-Cinnamate + Oxygen + NADH + H+ <=> cis-3-(3-Carboxyethenyl)-3,5-cyclohexadiene-1,2-diol + NAD+ (R06783, EC 1.14.12.19). Catalysed by 3-phenylpropionate/trans-cinnamate dioxygenase ferredoxin reductase component: SANBI_002781.
3-Oxoadipyl-CoA <=> Succinyl-CoA. Succinyl-CoA + Acetyl-CoA <=> CoA + 3-Oxoadipyl-CoA (R00829, EC 2.3.1.16). Catalysed by acetyl-CoA acyltransferase: SANBI_001568.
Acetate <=> Acetyl-CoA. ATP + Acetate + CoA <=> AMP + Diphosphate + Acetyl-CoA (R00235, EC 6.2.1.1). Catalysed by acetyl-CoA synthetase: acs (SANBI_003270).
10-Formyltetrahydrofolate <=> 5,10-Methenyltetrahydrofolate. 5,10-Methenyltetrahydrofolate + H2O <=> 10-Formyltetrahydrofolate + H+ (R01655, EC 3.5.4.9). Catalysed by methylenetetrahydrofolate dehydrogenase (NADP+) / methenyltetrahydrofolate cyclohydrolase: SANBI_002766.
5,10-Methenyltetrahydrofolate <=> 5,10-Methylenetetrahydrofolate. 5,10-Methylenetetrahydrofolate + NADP+ <=> 5,10-Methenyltetrahydrofolate + NADPH (R01220, EC 1.5.1.5). Catalysed by methylenetetrahydrofolate dehydrogenase (NADP+) / methenyltetrahydrofolate cyclohydrolase: SANBI_002766.
5,10-Methylenetetrahydrofolate <=> 5-Methyltetrahydrofolate. 5-Methyltetrahydrofolate + NAD+ <=> 5,10-Methylenetetrahydrofolate + NADH + H+ (R07168, EC 1.5.1.54). Catalysed by methylenetetrahydrofolate reductase (NADH): SANBI_000055.
(2R)-3-Sulfolactate <=> 3-Sulfopyruvate. (2R)-3-Sulfolactate + NAD+ <=> 3-Sulfopyruvate + NADH + H+ (R07136, EC 1.1.1.37). Catalysed by malate dehydrogenase: SANBI_002778.
L-Aspartate <=> 4-Phospho-L-aspartate. ATP + L-Aspartate <=> ADP + 4-Phospho-L-aspartate (R00480, EC 2.7.2.4). Catalysed by aspartate kinase: SANBI_000450.
4-Phospho-L-aspartate <=> L-Aspartate 4-semialdehyde. L-Aspartate 4-semialdehyde + Orthophosphate + NADP+ <=> 4-Phospho-L-aspartate + NADPH + H+ (R02291, EC 1.2.1.11). Catalysed by aspartate-semialdehyde dehydrogenase: SANBI_000451.
L-Ribulose 5-phosphate <=> D-Xylulose 5-phosphate (R05850, EC 5.1.3.4). Catalysed by L-ribulose-5-phosphate 4-epimerase: SANBI_000686.
D-Fructose 6-phosphate <=> D-Fructose 1,6-bisphosphate. ATP + D-Fructose 6-phosphate <=> ADP + D-Fructose 1,6-bisphosphate (R00756, EC 2.7.1.11). Catalysed by ATP-dependent phosphofructokinase / diphosphate-dependent phosphofructokinase: SANBI_001983.
(Z)-But-2-ene-1,2,3-tricarboxylate <=> (2S,3R)-3-Hydroxybutane-1,2,3-tricarboxylate. (2S,3R)-3-Hydroxybutane-1,2,3-tricarboxylate <=> (Z)-But-2-ene-1,2,3-tricarboxylate + H2O (R04425, EC 4.2.1.99). Catalysed by aconitate hydratase A / 2-methylisocitrate dehydratase: SANBI_001549.
(S)-Malate <=> Oxaloacetate. (S)-Malate + Quinone <=> Oxaloacetate + Hydroquinone (R00361, EC 1.1.5.4). Catalysed by malate dehydrogenase (quinone): SANBI_001272.
Acetaldehyde <=> Acetate. Acetaldehyde + NADP+ + H2O <=> Acetate + NADPH + H+ (R00711, EC 1.2.1.-). Catalysed by aldehyde dehydrogenase: SANBI_001311.
Pyruvate <=> Phosphoenolpyruvate. ATP + Pyruvate <=> ADP + Phosphoenolpyruvate (R00200, EC 2.7.1.40). Catalysed by pyruvate kinase: pyk (SANBI_002025).
Phosphoenolpyruvate <=> Enolpyruvoyl-2-diphospho-5'-guanosine. Phosphoenolpyruvate + GTP <=> Enolpyruvoyl-2-diphospho-5'-guanosine + Diphosphate (R12646, EC 2.7.7.105). Catalysed by 2-phospho-L-lactate/phosphoenolpyruvate guanylyltransferase: SANBI_002372.
Enolpyruvoyl-2-diphospho-5'-guanosine + 7,8-Didemethyl-8-hydroxy-5-deazariboflavin <=> Dehydro coenzyme F420-0. Enolpyruvoyl-2-diphospho-5'-guanosine + 7,8-Didemethyl-8-hydroxy-5-deazariboflavin <=> GMP + Dehydro coenzyme F420-0 (R12648, EC 2.7.8.28). Catalysed by LPPG:FO 2-phospho-L-lactate transferase: cofD.
Dehydro coenzyme F420-0 <=> Coenzyme F420-0. Coenzyme F420-0 + FMN <=> Dehydro coenzyme F420-0 + Reduced FMN (R12720, EC 1.3.8.17). Catalysed by dehydro coenzyme F420 reductase / coenzyme F420-0:L-glutamate ligase / coenzyme F420-1:gamma-L-glutamate ligase: SANBI_002373.
Pyruvate <=> Acetyl-CoA. Pyruvate + CoA + NAD+ <=> Acetyl-CoA + CO2 + NADH + H+ (R00209, EC 1.2.1.104). Catalysed by pyruvate dehydrogenase E1 component subunit alpha: pdhA (SANBI_001843); pyruvate dehydrogenase E1 component subunit beta: SANBI_001844; pyruvate dehydrogenase E1 component: aceE (SANBI_001378); dihydrolipoyl dehydrogenase: lpdA (SANBI_001473); pyruvate dehydrogenase E2 component (dihydrolipoyllysine-residue acetyltransferase): sucB (SANBI_001472), SANBI_001845.
Pyruvate <=> Acetyl-CoA. Acetyl-CoA + Formate <=> CoA + Pyruvate (R00212, EC 2.3.1.54). Catalysed by formate C-acetyltransferase: pflB (SANBI_001564).
Succinate semialdehyde <=> Succinate. Succinate semialdehyde + NAD+ + H2O <=> Succinate + NADH + H+ (R00713, EC 1.2.1.16). Catalysed by succinate-semialdehyde dehydrogenase / glutarate-semialdehyde dehydrogenase: SANBI_002288, SANBI_002825.
